One subsystem of v4.1.2 (Halion1/dFBA-Y.lipo), a genome-scale metabolic model of Yarrowia lipolytica: 85 reactions and 52 genes.

- 3',5'-cyclic dAMP + H2O => dAMP + H+ in the cytoplasm. 3',5'-cyclic-nucleotide phosphodiesterase (EC 3.1.4.53), encoded by YALI0A08041g. Reaction included due to orthology with S. cerevisiae gene, added by getModelFromHomology
- 3',5'-cyclic IMP + H2O => H+ + IMP in the cytoplasm. 3',5'-cyclic-nucleotide phosphodiesterase (EC 3.1.4.53), encoded by YALI0A08041g. Reaction included due to orthology with S. cerevisiae gene, added by getModelFromHomology
- H2O + IMP => inosine + phosphate in the cytoplasm. 5'-nucleotidase (IMP) (EC 3.1.3.99), encoded by YALI0E11913g. PMID 12735798. KEGG R01126. Reaction included due to orthology and bidirectional BLAST with S. cerevisiae gene, added by getModelFromHomology
- inosine + phosphate <=> alpha-D-ribose 1-phosphate + hypoxanthine in the cytoplasm. inosine phosphorylase (EC 2.4.2.1), encoded by YALI0F30129g. PMID 23670538. Reaction included due to orthology and bidirectional BLAST with S. cerevisiae gene, added by getModelFromHomology
- alpha-D-ribose 1-phosphate <=> ribose-5-phosphate in the cytoplasm. phosphopentomutase (EC 5.4.2.2, 5.4.2.7), encoded by YALI0E02090g or YALI0E02244g. Reaction included due to orthology and bidirectional BLAST with S. cerevisiae gene, added by getModelFromHomology
- ATP + ribose-5-phosphate => AMP + H+ + PRPP in the cytoplasm. phosphoribosylpyrophosphate synthetase (EC 2.7.6.1), encoded by (YALI0E32351g and YALI0B00836g) or (YALI0F25047g and YALI0B13552g). PMID 10212224. Reaction included due to orthology and bidirectional BLAST with S. cerevisiae gene, added by getModelFromHomology, manual curated grRules
- adenine + PRPP => AMP + diphosphate in the cytoplasm. adenine phosphoribosyltransferase (EC 2.4.2.7), encoded by YALI0D05797g. PMID 9864350. KEGG R00190. Reaction included due to orthology with S. cerevisiae gene, added by getModelFromHomology
- guanine + PRPP => diphosphate + GMP in the cytoplasm. guanine phosphoribosyltransferase (EC 2.4.2.8), encoded by YALI0E16753g. KEGG R01229. Reaction included due to orthology and bidirectional BLAST with S. cerevisiae gene, added by getModelFromHomology
- ATP + GMP => ADP + GDP in the cytoplasm. guanylate kinase (EC 2.7.4.8), encoded by YALI0C16434g. KEGG R00332. Reaction included due to orthology with S. cerevisiae gene, added by getModelFromHomology
- dATP + GMP <=> dADP + GDP in the cytoplasm. guanylate kinase (GMP:dATP) (EC 2.7.4.8), encoded by YALI0C16434g. Reaction included due to orthology with S. cerevisiae gene, added by getModelFromHomology
- ATP + dADP => ADP + dATP in the cytoplasm. nucleoside diphosphate kinase (EC 2.7.4.6), encoded by YALI0F09229g. KEGG R01137. Reaction included due to orthology with S. cerevisiae gene, added by getModelFromHomology
- hypoxanthine + PRPP => diphosphate + IMP in the cytoplasm. hypoxanthine phosphoribosyltransferase (Hypoxanthine) (EC 2.4.2.8), encoded by YALI0E16753g. KEGG R01132. Reaction included due to orthology and bidirectional BLAST with S. cerevisiae gene, added by getModelFromHomology
- GTP + IMP + L-aspartate => adenylo-succinate + GDP + 2 H+ + phosphate in the cytoplasm. adenylosuccinate synthase (EC 6.3.4.4), encoded by YALI0E28963g. KEGG R01135. Reaction included due to orthology and bidirectional BLAST with S. cerevisiae gene, added by getModelFromHomology
- adenylo-succinate <=> AMP + fumarate in the cytoplasm. adenylosuccinate lyase (EC 4.3.2.2), encoded by YALI0B17402g. KEGG R01083. Reaction included due to orthology and bidirectional BLAST with S. cerevisiae gene, added by getModelFromHomology
- H2O + IMP + NAD => H+ + NADH + xanthosine-5-phosphate in the cytoplasm. IMP dehydrogenase (EC 1.1.1.205), encoded by YALI0D21530g. PMID 11003640. KEGG R01130. Reaction included due to orthology and bidirectional BLAST with S. cerevisiae gene, added by getModelFromHomology
- ATP + H2O + L-glutamine + xanthosine-5-phosphate => AMP + diphosphate + GMP + 2 H+ + L-glutamate in the cytoplasm. GMP synthase (EC 6.3.5.2), encoded by YALI0B16104g. KEGG R01231. Reaction included due to orthology and bidirectional BLAST with S. cerevisiae gene, added by getModelFromHomology
- phosphoribosyl-formamido-carboxamide <=> H2O + IMP in the cytoplasm. inosine monophosphate cyclohydrolase (EC 2.1.2.3, 3.5.4.10), encoded by YALI0D24409g. KEGG R01127. Reaction included due to orthology and bidirectional BLAST with S. cerevisiae gene, added by getModelFromHomology
- H2O + L-glutamine + PRPP => 5-phosphoribosylamine + diphosphate + L-glutamate in the cytoplasm. phosphoribosylpyrophosphate amidotransferase (EC 2.4.2.14), encoded by YALI0B15304g. KEGG R01072. Reaction included due to orthology and bidirectional BLAST with S. cerevisiae gene, added by getModelFromHomology
- 5-phosphoribosylamine + ATP + L-glycine => 5-phospho-ribosyl-glycineamide + ADP + H+ + phosphate in the cytoplasm. phosphoribosylglycinamidine synthetase (EC 6.3.3.1, 6.3.4.13), encoded by YALI0F21010g. KEGG R04144. Reaction included due to orthology and bidirectional BLAST with S. cerevisiae gene, added by getModelFromHomology
- 10-formyl-THF + 5-phospho-ribosyl-glycineamide => 5'-phosphoribosyl-N-formylglycineamide + H+ + THF in the cytoplasm. glycinamide ribotide transformylase (EC 2.1.2.2), encoded by YALI0D03069g. KEGG R04325. Reaction included due to orthology and bidirectional BLAST with S. cerevisiae gene, added by getModelFromHomology
- 5'-phosphoribosyl-N-formylglycineamide + ATP + H2O + L-glutamine => 5'-phosphoribosyl-N-formylglycineamidine + ADP + H+ + L-glutamate + phosphate in the cytoplasm. 5'-phosphoribosylformyl glycinamidine synthetase (EC 6.3.5.3), encoded by YALI0F30019g. KEGG R04463. Reaction included due to orthology and bidirectional BLAST with S. cerevisiae gene, added by getModelFromHomology
- 5'-phosphoribosyl-N-formylglycineamidine + ATP => 5'-phosphoribosyl-5-aminoimidazole + ADP + 2 H+ + phosphate in the cytoplasm. phopshoribosylaminoimidazole synthetase (EC 6.3.3.1, 6.3.4.13), encoded by YALI0F21010g. KEGG R04208. Reaction included due to orthology and bidirectional BLAST with S. cerevisiae gene, added by getModelFromHomology
- 5'-phosphoribosyl-5-aminoimidazole + ATP + CO2 + H2O => ADP + H+ + phosphate + phosphoribosyl-carboxy-aminoimidazole in the cytoplasm. phosphoribosylaminoimidazole-carboxylase (EC 4.1.1.21), encoded by YALI0B23188g. KEGG R04209. Reaction included due to orthology and bidirectional BLAST with S. cerevisiae gene, added by getModelFromHomology
- ATP + L-aspartate + phosphoribosyl-carboxy-aminoimidazole => 5'-phosphoribosyl-4-(N-succinocarboxamide)-5-aminoimidazole + ADP + H+ + phosphate in the cytoplasm. phosphoribosyl amino imidazolesuccinocarbozamide synthetase (EC 6.3.2.6), encoded by YALI0E33033g. KEGG R04591. Reaction included due to orthology and bidirectional BLAST with S. cerevisiae gene, added by getModelFromHomology
- 5'-phosphoribosyl-4-(N-succinocarboxamide)-5-aminoimidazole => AICAR + fumarate in the cytoplasm. adenylosuccinate lyase (AICAR) (EC 4.3.2.2), encoded by YALI0B17402g. KEGG R04559. Reaction included due to orthology and bidirectional BLAST with S. cerevisiae gene, added by getModelFromHomology
- 10-formyl-THF + AICAR <=> phosphoribosyl-formamido-carboxamide + THF in the cytoplasm. phosphoribosylaminoimidazolecarboxamide formyltransferase (EC 2.1.2.3, 3.5.4.10), encoded by YALI0D24409g. KEGG R04560. Reaction included due to orthology and bidirectional BLAST with S. cerevisiae gene, added by getModelFromHomology
- 5-phospho-ribosyl-glycineamide + ATP + formate => 5'-phosphoribosyl-N-formylglycineamide + ADP + phosphate in the cytoplasm. glycinamide ribonucleotide transformylase (EC 2.1.2.-), encoded by YALI0B23188g. Reaction curated by previous model reconstruction (iNL895, iYL619_PCP, etc.)
- guanosine + phosphate <=> alpha-D-ribose 1-phosphate + guanine in the cytoplasm. guanosine phosphorylase (EC 2.4.2.1), encoded by YALI0F30129g. PMID 23670538. Reaction included due to orthology and bidirectional BLAST with S. cerevisiae gene, added by getModelFromHomology
- guanine + H+ + H2O => 9H-xanthine + ammonium in the cytoplasm. guanine deaminase (EC 3.5.4.3), encoded by YALI0E25740g. PMID 15565584. Reaction included due to orthology and bidirectional BLAST with S. cerevisiae gene, added by getModelFromHomology
- 9H-xanthine + H2O + NAD => H+ + NADH + urate in the cytoplasm. xanthine dehydrogenase (EC 1.17.1.4), encoded by YALI0A06974g. Manual curation from iYali4
- H2O + oxygen + urate => hydrogen peroxide + 5-hydroxyisourate in the cytoplasm. urate oxidase (EC 1.7.3.3), encoded by YALI0F09251g. Manual curation from iYali4
- H2O + 5-hydroxyisourate => OHCU in the cytoplasm. hydroxyisourate hydrolase (EC 3.5.2.17), encoded by YALI0F22605g. Manual curation from iYali4
- OHCU <=> allantoin + CO2 in the cytoplasm. OHCU decarboxylase (EC 4.1.1.97), encoded by YALI0A01111g. Manual curation from iYali4
- allantoin + H2O <=> allantoate + H+ in the cytoplasm. allantoinase, reaction (EC 3.5.2.5), encoded by YALI0F23243g. PMID 4604238. KEGG R02424. Reaction included due to orthology and bidirectional BLAST with S. cerevisiae gene, added by getModelFromHomology
- allantoate + H2O <=> urea + ureidoglycolic acid in the cytoplasm. allantoate amidinohydrolase (EC 3.5.3.4), encoded by YALI0D18337g. PMID 4604238. Reaction included due to orthology and bidirectional BLAST with S. cerevisiae gene, added by getModelFromHomology
- 2 H+ + H2O + ureidoglycolic acid => 2 ammonium + CO2 + glyoxylate in the cytoplasm. ureidoglycolate hydrolase (EC 4.3.2.3), encoded by YALI0F06710g. PMID 1776360. Reaction included due to orthology with S. cerevisiae gene, added by getModelFromHomology
- 3',5'-cyclic CMP + H2O => CMP + H+ in the cytoplasm. 3',5'-cyclic-nucleotide phosphodiesterase (EC 3.1.4.53), encoded by YALI0A08041g. Reaction included due to orthology with S. cerevisiae gene, added by getModelFromHomology
- adenosine + ATP => ADP + AMP + H+ in the cytoplasm. adenosine kinase (EC 2.7.1.20), encoded by YALI0F23463g. KEGG R00185. Reaction included due to orthology and bidirectional BLAST with S. cerevisiae gene, added by getModelFromHomology
- AMP + H+ + H2O => ammonium + IMP in the cytoplasm. adenosine monophosphate deaminase (EC 3.5.4.6), encoded by YALI0E11495g. Reaction included due to orthology and bidirectional BLAST with S. cerevisiae gene, added by getModelFromHomology
- ATP => 3',5'-cyclic AMP + diphosphate in the cytoplasm. adenylate cyclase (EC 4.6.1.1), encoded by YALI0B18759g. KEGG R00089. Reaction included due to orthology with S. cerevisiae gene, added by getModelFromHomology
- 3',5'-cyclic AMP + H2O => AMP + H+ in the cytoplasm. 3',5'-cyclic-nucleotide phosphodiesterase (EC 3.1.4.17, 3.1.4.53), encoded by YALI0A08041g or YALI0E32527g. KEGG R00191. Reaction included due to orthology with S. cerevisiae gene, added by getModelFromHomology
- AMP + ATP => 2 ADP in the cytoplasm. adenylate kinase (EC 2.7.4.3), encoded by YALI0B00704g. KEGG R00127. Reaction included due to bidirectional BLAST with S. cerevisiae gene, added by getModelFromHomology
- AMP + ATP => 2 ADP in the mitochondrion. adenylate kinase (EC 2.7.4.10), encoded by YALI0F26521g. KEGG R00127. Reaction included due to orthology and bidirectional BLAST with S. cerevisiae gene, added by getModelFromHomology
- AMP + GTP <=> ADP + GDP in the mitochondrion. adenylate kinase (GTP) (EC 2.7.4.10), encoded by YALI0F26521g. Reaction included due to orthology and bidirectional BLAST with S. cerevisiae gene, added by getModelFromHomology
- ADP + ATP + H+ => P(1),P(4)-bis(5'-adenosyl) tetraphosphate + phosphate in the cytoplasm. ATP adenylyltransferase (EC 2.7.7.5, 2.7.7.53), encoded by YALI0F30349g. KEGG R00126. Reaction included due to orthology with S. cerevisiae gene, added by getModelFromHomology
- H2O + P(1),P(4)-bis(5'-adenosyl) tetraphosphate <=> 2 ADP + 2 H+ in the cytoplasm. Ap4A hydrolase (EC 3.6.1.29), encoded by YALI0E32736g. KEGG R00125. Reaction curated in iYali4.0
- ATP [cytoplasm] + H2O [cytoplasm] => ADP [cytoplasm] + H+ [extracellular] + phosphate [cytoplasm]. ATPase, cytosolic (EC 3.6.1.5, 3.6.3.6), encoded by YALI0B22066g. PMID 10409709. Reaction included due to orthology and bidirectional BLAST with S. cerevisiae gene, added by getModelFromHomology, manual curated grRules
- ADP + H2O => AMP + H+ + phosphate in the cytoplasm. nucleoside diphosphatase (EC 3.6.1.5), encoded by YALI0C19712g. PMID 10409709. KEGG R00122. Reaction included due to orthology and bidirectional BLAST with S. cerevisiae gene, added by getModelFromHomology
- GDP + H2O => GMP + H+ + phosphate in the cytoplasm. nucleoside diphosphatase (EC 3.6.1.5), encoded by YALI0C19712g. PMID 10409709. KEGG R00328. Reaction included due to orthology and bidirectional BLAST with S. cerevisiae gene, added by getModelFromHomology
- H2O + UDP => H+ + phosphate + UMP in the cytoplasm. nucleoside diphosphatase (EC 3.6.1.5), encoded by YALI0C19712g. PMID 10409709. KEGG R00155. Reaction included due to orthology and bidirectional BLAST with S. cerevisiae gene, added by getModelFromHomology
- ATP + dTDP => ADP + dTTP in the cytoplasm. nucleoside diphosphate kinase (EC 2.7.4.6), encoded by YALI0F09229g. KEGG R02093. Reaction included due to orthology with S. cerevisiae gene, added by getModelFromHomology
- ATP + GDP => ADP + GTP in the cytoplasm. nucleoside diphosphate kinase (EC 2.7.4.6), encoded by YALI0F09229g. KEGG R00330. Reaction included due to orthology with S. cerevisiae gene, added by getModelFromHomology
- ATP + dIDP <=> ADP + dITP in the cytoplasm. nucleoside diphosphate kinase (EC 2.7.4.6), encoded by YALI0F09229g. KEGG R03530. Reaction included due to orthology with S. cerevisiae gene, added by getModelFromHomology
- dITP + H2O => diphosphate + H+ + 2'-deoxyinosine-5-phosphate in the cytoplasm. 2'-Deoxyinosine-5'-triphosphate pyrophosphohydrolase (EC 3.6.1.19), encoded by YALI0B22924g. Reaction included from KEGG
- ATP + dUDP <=> ADP + dUTP in the cytoplasm. nucleoside diphosphate kinase (EC 2.7.4.6), encoded by YALI0F09229g. KEGG R02331. Reaction included due to orthology with S. cerevisiae gene, added by getModelFromHomology
- GTP + H2O => GDP + H+ + phosphate in the cytoplasm. nucleoside triphosphatase (EC 3.6.1.5), encoded by YALI0C19712g. PMID 10409709. Reaction included due to orthology and bidirectional BLAST with S. cerevisiae gene, added by getModelFromHomology
- ATP + UDP => ADP + UTP in the cytoplasm. nucleoside-diphosphate kinase (ATP:UDP) (EC 2.7.4.6), encoded by YALI0F09229g. KEGG R00156. Reaction included due to orthology with S. cerevisiae gene, added by getModelFromHomology
- H2O + UTP => H+ + phosphate + UDP in the cytoplasm. nucleoside triphosphatase (EC 3.6.1.5), encoded by YALI0C19712g. PMID 10409709. KEGG R00159. Reaction included due to orthology and bidirectional BLAST with S. cerevisiae gene, added by getModelFromHomology
- D-glucose 6-phosphate <=> D-glucose 1-phosphate in the cytoplasm. phosphoglucomutase (EC 5.4.2.2), encoded by YALI0E02090g. PMID 18042468, 8119301. KEGG R08639. Reaction included due to orthology and bidirectional BLAST with S. cerevisiae gene, added by getModelFromHomology
- nicotinamide ribose + phosphate => alpha-D-ribose 1-phosphate + H+ + nicotinamide in the cytoplasm. purine-nucleoside phosphorylase (EC 2.4.2.1, 2.4.2.28, 3.2.2.3), encoded by YALI0F03597g and YALI0B13420g and YALI0F30129g. PMID 17482543. Reaction included due to orthology and bidirectional BLAST with S. cerevisiae gene, added by getModelFromHomology
- guanosine + phosphate <=> alpha-D-ribose 1-phosphate + guanine in the mitochondrion. guanosine phosphorylase (EC 2.4.2.1), encoded by YALI0F30129g. PMID 23670538. Reaction included due to orthology and bidirectional BLAST with S. cerevisiae gene, added by getModelFromHomology
- ADP + H+ + phosphoenolpyruvate => ATP + pyruvate in the cytoplasm. pyruvate kinase (EC 2.7.1.40), encoded by YALI0F09185g. PMID 6185493. KEGG R00200. Reaction included due to orthology and bidirectional BLAST with S. cerevisiae gene, added by getModelFromHomology
- ADP + TRX1 => dADP + H2O + TRX1 disulphide in the cytoplasm. ribonucleotide reductase (EC 1.17.4.1), encoded by YALI0B03630g or YALI0D03333g or YALI0F31735g. KEGG R02017.
- ADP + TRX1 => dADP + H2O + TRX1 disulphide in the nucleus. ribonucleotide reductase (EC 1.17.4.1), encoded by YALI0B03630g or YALI0D03333g or YALI0F31735g. KEGG R02017.
- CDP + TRX1 => dCDP + H2O + TRX1 disulphide in the nucleus. ribonucleotide reductase (EC 1.17.4.1), encoded by YALI0B03630g or YALI0D03333g or YALI0F31735g. KEGG R02024.
- GDP + TRX1 => dGDP + H2O + TRX1 disulphide in the cytoplasm. ribonucleotide reductase (EC 1.17.4.1), encoded by YALI0B03630g or YALI0D03333g or YALI0F31735g. KEGG R02019.
- ATP + dGMP <=> ADP + dGDP in the cytoplasm. deoxyguanylate kinase (dGMP:ATP) (EC 2.7.4.8), encoded by YALI0C16434g. KEGG R02090. Reaction included due to orthology with S. cerevisiae gene, added by getModelFromHomology
- ATP + dGDP => ADP + dGTP in the cytoplasm. nucleoside diphosphate kinase (EC 2.7.4.6), encoded by YALI0F09229g. KEGG R01857. Reaction included due to orthology with S. cerevisiae gene, added by getModelFromHomology
- dGTP + H2O => dGMP + diphosphate + H+ in the cytoplasm. 2'-Deoxyguanosine 5'-triphosphate diphosphohydrolase (EC 3.6.1.19), encoded by YALI0B22924g. Reaction included from KEGG
- GDP + TRX1 => dGDP + H2O + TRX1 disulphide in the nucleus. ribonucleotide reductase (EC 1.17.4.1), encoded by YALI0B03630g or YALI0D03333g or YALI0F31735g. KEGG R02019.
- ATP + H+ + sulphate => 5'-adenylyl sulfate + diphosphate in the cytoplasm. sulfate adenylyltransferase (EC 2.7.7.4), encoded by YALI0B08184g. PMID 197388. KEGG R00529. Reaction included due to orthology and bidirectional BLAST with S. cerevisiae gene, added by getModelFromHomology
- 5'-adenylyl sulfate + ATP => 3'-phospho-5'-adenylyl sulfate + ADP + H+ in the cytoplasm. adenylyl-sulfate kinase (EC 2.7.1.25), encoded by YALI0E00418g. PMID 1654509. KEGG R00509. Reaction included due to orthology with S. cerevisiae gene, added by getModelFromHomology
- H2O + ADP-ribose => AMP + 2 H+ + ribose-5-phosphate in the cytoplasm. ADP-ribose ribophosphohydrolase (EC 3.6.1.13), encoded by YALI0F26125g. Reaction curated by previous model reconstruction (iNL895, iYL619_PCP, etc.)
- GTP + H2O => diphosphate + GMP + H+ in the cytoplasm. GTP diphosphohydrolase (diphosphate-forming); (EC 3.6.1.19), encoded by YALI0B22924g. Reaction included from KEGG
- GTP + H2O => 3',5'-cyclic GMP + diphosphate + H+ in the cytoplasm. GTP diphosphate-lyase (cyclizing; 3',5'-cyclic-GMP-forming) (EC 4.6.1.1), encoded by YALI0B18759g. Reaction included from KEGG
- 3',5'-cyclic GMP + H2O => GMP + H+ in the cytoplasm. 3',5'-cyclic-nucleotide phosphodiesterase (EC 3.1.4.53), encoded by YALI0A08041g. KEGG R01234. Reaction included due to orthology with S. cerevisiae gene, added by getModelFromHomology
- CDP + H2O => CMP + H+ + phosphate in the cytoplasm. nucleoside diphosphatase (EC 3.6.1.5), encoded by YALI0C19712g. KEGG R00514. Reaction included due to orthology and bidirectional BLAST with S. cerevisiae gene, added by getModelFromHomology
- H2O + IDP => H+ + IMP + phosphate in the cytoplasm. nucleoside diphosphatase (EC 3.6.1.5), encoded by YALI0C19712g. KEGG R00961. Reaction included due to orthology and bidirectional BLAST with S. cerevisiae gene, added by getModelFromHomology
- ATP + CDP => ADP + CTP in the cytoplasm. nucleoside diphosphate kinase (EC 2.7.4.6), encoded by YALI0F09229g. KEGG R00570. Reaction included due to orthology with S. cerevisiae gene, added by getModelFromHomology
- CTP + H2O => CDP + H+ + phosphate in the cytoplasm. nucleoside triphosphatase (EC 3.6.1.5), encoded by YALI0C19712g. KEGG R00569. Reaction included due to orthology and bidirectional BLAST with S. cerevisiae gene, added by getModelFromHomology
- CDP + TRX1 => dCDP + H2O + TRX1 disulphide in the cytoplasm. ribonucleotide reductase (EC 1.17.4.1), encoded by YALI0B03630g or YALI0D03333g or YALI0F31735g. KEGG R02024.
- ATP + dCDP => ADP + dCTP in the cytoplasm. nucleoside diphosphate kinase (EC 2.7.4.6), encoded by YALI0F09229g. KEGG R02326. Reaction included due to orthology with S. cerevisiae gene, added by getModelFromHomology
- ATP + IDP => ADP + ITP in the cytoplasm. nucleoside diphosphate kinase (EC 2.7.4.6), encoded by YALI0F09229g. KEGG R00722. Reaction included due to orthology with S. cerevisiae gene, added by getModelFromHomology
- H2O + ITP => H+ + IDP + phosphate in the cytoplasm. nucleoside triphosphatase (EC 3.6.1.5), encoded by YALI0C19712g. Reaction included due to orthology and bidirectional BLAST with S. cerevisiae gene, added by getModelFromHomology
- H2O + ITP => diphosphate + H+ + IMP in the cytoplasm. Inosine 5'-triphosphate pyrophosphohydrolase (EC 3.6.1.19), encoded by YALI0B22924g. Reaction included from KEGG

Genes: YALI0A08041g, YALI0E32527g, YALI0E11913g, YALI0F30019g, YALI0D05797g, YALI0F23463g, YALI0E11495g, YALI0B18759g, YALI0B00704g, YALI0F26521g, YALI0B17402g, YALI0E28963g, YALI0E00418g, YALI0D18337g, YALI0F23243g, YALI0E32736g, YALI0F30349g, YALI0B22066g, YALI0C16434g, YALI0D03069g, YALI0B16104g, YALI0E25740g, YALI0E16753g, YALI0D21530g, YALI0D24409g, YALI0C19712g, YALI0F09229g, YALI0F21010g, YALI0E02090g, YALI0E02244g, YALI0E33033g, YALI0B23188g, YALI0B15304g, YALI0E32351g, YALI0B00836g, YALI0F25047g, YALI0B13552g, YALI0F03597g, YALI0B13420g, YALI0F30129g, YALI0F09185g, YALI0B03630g, YALI0D03333g, YALI0F31735g, YALI0B08184g, YALI0F06710g, YALI0F26125g, YALI0A06974g, YALI0F09251g, YALI0F22605g, YALI0A01111g, YALI0B22924g

Subsystem: Purine metabolism